649756.0 (lanl/friendlyNets): Glycolysis / Gluconeogenesis
Organism: Anaerostipes hadrus
16 reactions and 28 genes.
The model file names no subsystems; reactions are grouped by the subsystem or pathway that their identifiers have in BiGG, VMH, KEGG or MetaCyc, so a group may be only a fragment of its pathway.

- Oxaloacetate + ATP → CO2 + Phosphoenolpyruvate + ADP in the cytosol. ATP:oxaloacetate carboxy-lyase (transphosphorylating;phosphoenolpyruvate-forming) (EC 4.1.1.49), encoded by CBL38771.1.
- 2-Phospho-D-glycerate ⇌ H2O + Phosphoenolpyruvate in the cytosol. 2-phospho-D-glycerate hydro-lyase (phosphoenolpyruvate-forming) (EC 4.2.1.11), encoded by CBL37696.1.
- H2O + Salicin-6P → beta-D-Glucose 6-phosphate + Saligenin in the cytosol. Salicin 6-phosphate glucohydrolase (EC 3.2.1.86), encoded by CBL39349.1 or CBL38878.1 or CBL37915.1.
- beta-D-Glucose 6-phosphate ⇌ D-fructose-6-phosphate in the cytosol. beta-D-Glucose 6-phosphate ketol-isomerase (EC 5.3.1.9), encoded by CBL39283.1 or CBL38971.1.
- NAD + Phosphate + Glyceraldehyde3-phosphate ⇌ 1,3-Bisphospho-D-glycerate + NADH + H+ in the cytosol. D-Glyceraldehyde-3-phosphate:NAD+ oxidoreductase(phosphorylating) (EC 1.2.1.12, 1.2.1.59), encoded by CBL39736.1.
- ATP + 3-Phosphoglycerate ⇌ ADP + 1,3-Bisphospho-D-glycerate in the cytosol. ATP:3-phospho-D-glycerate 1-phosphotransferase (EC 2.7.2.3), encoded by CBL39737.1.
- NAD + L-Lactate ⇌ NADH + Pyruvate + H+ in the cytosol. (S)-Lactate:NAD+ oxidoreductase (EC 1.1.1.27), encoded by CBL37924.1 or CBL38065.1.
- ATP + Pyruvate → ADP + Phosphoenolpyruvate + H+ in the cytosol. ATP:pyruvate 2-O-phosphotransferase (EC 2.7.1.40), encoded by CBL38831.1 or CBL37838.1.
- Pyruvate + TPP + H+ → 2-Hydroxyethyl-ThPP + CO2 in the cytosol. pyruvate:thiamin diphosphate acetaldehydetransferase (decarboxylating) (EC 1.2.4.1, 2.2.1.6, 4.1.1.1), encoded by (CBL37391.1 or CBL38049.1) and (CBL38097.1 or CBL38048.1).
- CoA + Pyruvate + 2 Oxidizedferredoxin → CO2 + Acetyl-CoA + H+ + 2 Reducedferredoxin in the cytosol. pyruvate:ferredoxin 2-oxidoreductase (CoA-acetylating) (EC 1.2.7.-, 1.2.7.1), encoded by CBL38493.1 or CBL38491.1 or CBL38492.1.
- Glyceraldehyde3-phosphate ⇌ Glycerone-phosphate in the cytosol. D-glyceraldehyde-3-phosphate aldose-ketose-isomerase (EC 5.3.1.1), encoded by CBL39738.1.
- H2O + Arbutin-6P → Quinol + beta-D-Glucose 6-phosphate in the cytosol. Arbutin 6-phosphate glucohydrolase (EC 3.2.1.86), encoded by CBL39349.1 or CBL38878.1 or CBL37915.1.
- 2-Phospho-D-glycerate ⇌ 3-Phosphoglycerate in the cytosol. 2-Phospho-D-glycerate 2,3-phosphomutase (EC 5.4.2.1, 5.4.2.11, 5.4.2.12), encoded by CBL39741.1.
- Ethanol + NAD ⇌ NADH + H+ + Acetaldehyde in the cytosol. Ethanol:NAD+ oxidoreductase (EC 1.1.1.1, 1.1.1.71), encoded by CBL37901.1 or CBL37608.1.
- H2O + NAD + Acetaldehyde → NADH + Acetate + 2 H+ in the cytosol. Acetaldehyde:NAD+ oxidoreductase (EC 1.2.1.3, 1.2.1.5), encoded by CBL38328.1.
- D-Glucose ⇌ beta-D-Glucose in the cytosol. D-glucose 1-epimerase (EC 5.1.3.3), encoded by CBL38879.1 or CBL37954.1 or CBL37966.1.

Genes: CBL38771.1, CBL38831.1, CBL37838.1, CBL39349.1, CBL38878.1, CBL37915.1, CBL39736.1, CBL38328.1, CBL39283.1, CBL38971.1, CBL37924.1, CBL38065.1, CBL39738.1, CBL39737.1, CBL39741.1, CBL37901.1, CBL37608.1, CBL37391.1, CBL38049.1, CBL38097.1, CBL38048.1, CBL37696.1, CBL38879.1, CBL37954.1, CBL37966.1, CBL38493.1, CBL38491.1, CBL38492.1